simpleRev_recon3 (sysbiolux/ISB705MetabolicNetworkModeling): Bile acid synthesis (part 2 of 2)
Organism: Homo sapiens
185 reactions and 57 genes.

89. Acyl-Coenzyme A Oxidase 2, Branched Chain (ACOX2x), EC 1.3.3.6
   Oxygen + Flavin Adenine Dinucleotide Reduced + (25S)-3Alpha,7Alpha,12Alpha-Trihydroxy-5Beta-Cholestan-26-Oyl Coenzyme A -> Flavin Adenine Dinucleotide Oxidized + 2 Water + 3Alpha,7Alpha,12Alpha-Trihydroxy-5Beta-Cholest-24-Enoyl Coenzyme A  (peroxisome)
   Genes: ACOX2
   Note: noted in uniprot to have FAD as cofactor - further reaction specific lit evidence not found to support or contradict, see Baumgart et al PNAS (1996) 93: 13748-13753 NJ

90. Hydroxysteroid (17-Beta) Dehydrogenase 4 (HSD17B4x), EC 3.10.1.1
   Proton + Oxygen + 3Alpha,7Alpha,12Alpha-Trihydroxy-5Beta-Cholest-24-Enoyl Coenzyme A + Nicotinamide Adenine Dinucleotide Phosphate - Reduced -> Water + Nicotinamide Adenine Dinucleotide Phosphate + 3A,7A,12A-Trihydroxy-5B-24-Oxocholestanoyl Coenzyme A  (peroxisome)
   Genes: HSD17B4
   Note: see Russell bile acid synthesis review paper in human recon citation db adamanski et al Steroids (1997) 62:159 notes cofactor NADP/NADPH use

91. Peroxisomal Thiolase 2 (SCPx), EC 2.3.1.176
   Coenzyme A + 3A,7A,12A-Trihydroxy-5B-24-Oxocholestanoyl Coenzyme A -> Choloyl Coenzyme A + Propanoyl Coenzyme A  (peroxisome)
   Genes: SCP2
   Note: SCP has two transcripts, second isoform specific to peroxisomes, first is specific for cyt and mit need to double check stoichiometry - reaction cofactors (additional coa + release of prop coa) from BM (Roche) Biochemical Pathways NJ

92. Bile Acid Coenzyme A: Amino Acid N-Acyltransferase (BAAT1x), EC 2.3.1.65
   Glycine + Choloyl Coenzyme A -> Coenzyme A + Glycocholate  (peroxisome)
   Genes: BAAT
   Note: glycine or taurine as substrates, produces glycocholic or taurocholic acids respectively NJ

93. Bile Acid Coenzyme A: Amino Acid N-Acyltransferase (BAAT2x), EC 2.3.1.65
   Choloyl Coenzyme A + Taurine -> Coenzyme A + Taurocholic acid  (peroxisome)
   Genes: BAAT
   Note: glycine or taurine as substrates, produces glycocholic or taurocholic acids respectively NJ

94. Palmitoyl Coenzyme A Hydrolase (RE1834X), EC 3.1.2.2
   Water + Choloyl Coenzyme A -> Proton + Coenzyme A + Cholate  (peroxisome)
   Genes: ACOT8 or ACOT4 or BAAT
   Evidence: PMID 10817395, 10944470, 11454857, 11673457
   Note: IT - fixed proton

95. (24R, 25R)-3Alpha, 7Alpha, 12Alpha, 24-Tetrahydroxy-5Beta-Cholestanoyl- Coenzyme A Hydro-Lyase Bile Acid Biosynthesis (r0744), EC 4.2.1.107
   Water + 3Alpha,7Alpha,12Alpha-Trihydroxy-5Beta-Cholest-24-Enoyl Coenzyme A -> (24R,25R)-3Alpha,7Alpha,12Alpha,24-Tetrahydroxy-5Beta-Cholestan-26-Oyl Coenzyme A  (peroxisome)
   Genes: HSD17B4
   Evidence: PMID 11330072

96. Hydroxysteroid (17-Beta) Dehydrogenase 4 Bile Acid Biosynthesis (r0743), EC 1.1.1.35
   Nicotinamide Adenine Dinucleotide + (24R,25R)-3Alpha,7Alpha,12Alpha,24-Tetrahydroxy-5Beta-Cholestan-26-Oyl Coenzyme A -> Proton + Nicotinamide Adenine Dinucleotide - Reduced + 3A,7A,12A-Trihydroxy-5B-24-Oxocholestanoyl Coenzyme A  (peroxisome)
   Genes: HSD17B4
   Evidence: PMID 11330072

97. Acyl-Coenzyme A Dehydrogenase Family, Member 9 Bile Acid Biosynthesis (r0706), EC 1.3.3.6
   Oxygen + (25R)-3Alpha,7Alpha,12Alpha-Trihydroxy-5Beta-Cholestan-26-Oyl Coenzyme A -> Hydrogen Peroxide + 3Alpha,7Alpha,12Alpha-Trihydroxy-5Beta-Cholest-24-Enoyl Coenzyme A  (peroxisome)
   Genes: ACAD9
   Evidence: PMID 11356170, 8943006

98. Very-Long-Chain-Fatty-Acid Coenzyme A Ligase (VLCSr), EC 6.2.1.7
   Adenosine Triphosphate + Coenzyme A + 3Alpha,7Alpha,12Alpha-Trihydroxy-5Beta-Cholestanoate -> (25R)-3Alpha,7Alpha,12Alpha-Trihydroxy-5Beta-Cholestan-26-Oyl Coenzyme A + Adenosine Monophosphate + Diphosphate  (endoplasmic reticulum)
   Genes: SLC27A2
   Note: from uniprot  and lit - see human recon lit refs divalent cation requirement - unclear which one, reaction inhibited in the presence of EDTA (may just be MgATP or MgATP) - see Kelley and Vessey Biochimica et Biophysica Acta (1994) 1209: 51-55 temporarily will have H+ balance reaction NJ

99. Xanthosine-5-Phosphate:Ammonia Ligase (AMP-Forming) (r0301), EC 6.3.4.1
   Ammonium + Adenosine Triphosphate + Xanthylic Acid -> 2 Proton + Adenosine Monophosphate + Diphosphate + Guanosine-5'-Monophosphate  (cytosol)
   Genes: GMPS
   Evidence: PMID 6260205, 6698284, 7559506, 7706277, 8089153

100. Cholate:Coa Ligase (AMP-Forming) Bile Acid Biosynthesis (r0573), EC 6.2.1.7
   Adenosine Triphosphate + Coenzyme A + Cholate -> Adenosine Monophosphate + Diphosphate + Choloyl Coenzyme A  (endoplasmic reticulum)
   Genes: SLC27A5
   Evidence: PMID 10749848, 10884298, 438652

101. Choloyl Coenzyme A:Glycine N-Choloyltransferase Bile Acid Biosynthesis (r0629), EC 2.3.1.65
   Glycine + Choloyl Coenzyme A <-> Coenzyme A + Glycocholate  (cytosol)
   Genes: BAAT
   Evidence: PMID 10884298, 12239217, 12543708, 15026425, 3741411, 6884990

102. Glycocholic acid sulfotransferase (GCASULT), EC 2.8.2.14
   3'-Phosphoadenylyl Sulfate + Glycocholate -> Proton + Adenosine 3,5-Bismonophosphate + Glycocholic acid 3-sulfate  (cytosol)
   Genes: SULT2A1
   Evidence: PMID 16949895, 19131563, 25210150
   Note: Sulfotransferase-2A1 catalyzes the formation of bile acid sulfates (BA-sulfates) for conjugated and unconjugated bile acids. Bile acid sulfation occurs mainly in the liver but is also detected in the small intestine.

103. Choloyl Coenzyme A:Glycine N-Choloyltransferase Bile Acid Biosynthesis (r0630), EC 2.3.1.65
   Taurine + Choloyl Coenzyme A <-> Coenzyme A + Taurocholic acid  (cytosol)
   Genes: BAAT
   Evidence: PMID 10884298, 12239217, 12543708, 15026425, 3741411, 6884990

104. Taurocholic acid sulfotransferase (TCASULT), EC 2.8.2.14
   3'-Phosphoadenylyl Sulfate + Taurocholic acid -> Proton + Adenosine 3,5-Bismonophosphate + Taurocholic acid 3-sulfate  (cytosol)
   Genes: SULT2A1
   Evidence: PMID 16949895, 19131563, 25210150
   Note: Sulfotransferase-2A1 catalyzes the formation of bile acid sulfates (BA-sulfates) for conjugated and unconjugated bile acids. Bile acid sulfation occurs mainly in the liver but is also detected in the small intestine.

105. Chenodeoxycholate:Coa Ligase (AMP-Forming) Bile Acid Biosynthesis (r0650), EC 6.2.1.7
   Adenosine Triphosphate + Coenzyme A + Chenodeoxycholate -> Adenosine Monophosphate + Diphosphate + Chenodeoxycholoyl Coenzyme A  (endoplasmic reticulum)
   Genes: SLC27A5 or SLC27A2
   Evidence: PMID 10749848, 10884298, 15026425, 438652, 6173037

106. Steroid Delta-Isomerase (RE1796M), EC 5.3.3.1
   Nicotinamide Adenine Dinucleotide + 20-Hydroxycholesterol -> Proton + Nicotinamide Adenine Dinucleotide - Reduced + 7Alpha-Hydroxycholest-4-En-3-One  (mitochondrion)
   Genes: HSD3B1 or HSD3B2
   Evidence: PMID 10599696, 11067870, 11454857, 1401999

107. Palmitoyl Coenzyme A Hydrolase (RE1834C), EC 3.1.2.2
   Water + Choloyl Coenzyme A -> Proton + Coenzyme A + Cholate  (cytosol)
   Genes: ACOT6 or ACOT1 or BAAT or ACOT8
   Evidence: PMID 10817395, 10944470, 11454857, 11673457
   Note: IT - fixed proton

108. RE2112 (RE2112C)
   Water + Nicotinamide Adenine Dinucleotide Phosphate + Cholate -> Oxygen + Proton + Nicotinamide Adenine Dinucleotide Phosphate - Reduced + Deoxycholate  (cytosol)
   Evidence: PMID 11344576, 12393855

109. Cholate- Coenzyme A Ligase (RE2635C), EC 6.2.1.7
   Adenosine Triphosphate + Coenzyme A + Deoxycholate -> Adenosine Monophosphate + Diphosphate + Deoxycholoyl Coenzyme A  (cytosol)
   Evidence: PMID 6639941

110. Bile Acid-CoA:Amino Acid N-Acyltransferase (RE1846C), EC 2.3.1.65
   Taurine + Deoxycholoyl Coenzyme A -> Proton + Coenzyme A + Taurodeoxycholic Acid  (cytosol)
   Genes: BAAT
   Evidence: PMID 10884298, 11980911

111. Taurodeoxycholic acid sulfotransferase (TDCASULT), EC 2.8.2.14
   3'-Phosphoadenylyl Sulfate + Taurodeoxycholic Acid -> Proton + Adenosine 3,5-Bismonophosphate + Taurodeoxycholic acid 3-sulfate  (cytosol)
   Genes: SULT2A1
   Evidence: PMID 16949895, 19131563, 25210150
   Note: Sulfotransferase-2A1 catalyzes the formation of bile acid sulfates (BA-sulfates) for conjugated and unconjugated bile acids. Bile acid sulfation occurs mainly in the liver but is also detected in the small intestine.

112. Glycodeoxycholate Amidohydrolase (HMR_1834), EC 3.5.1.24
   Proton + Glycine + Deoxycholate <-> Water + Glycodeoxycholic Acid  (cytosol)

113. Glycodeoxycholic acid sulfotransferase (GDCASULT), EC 2.8.2.14
   3'-Phosphoadenylyl Sulfate + Glycodeoxycholic Acid -> Proton + Adenosine 3,5-Bismonophosphate + Glycodeoxycholic acid 3-sulfate  (cytosol)
   Genes: SULT2A1
   Evidence: PMID 16949895, 19131563, 25210150
   Note: Sulfotransferase-2A1 catalyzes the formation of bile acid sulfates (BA-sulfates) for conjugated and unconjugated bile acids. Bile acid sulfation occurs mainly in the liver but is also detected in the small intestine.

114. 3-dehydro-deoxycholic acid formation (3DHDCAS), EC 1.14.13.97
   Oxygen + Proton + Nicotinamide Adenine Dinucleotide Phosphate - Reduced + Deoxycholate -> 2 Water + Nicotinamide Adenine Dinucleotide Phosphate + 3-dehydro-Deoxycholate  (cytosol)
   Genes: CYP3A4
   Evidence: PMID 15708356, 17263554
   Note: CYP3A4 converts LCA, DCA, CDCA, and CA into 3-dehydro bile acids.CYP3A4 is also expressed in the small and large intestine. AH

115. UDP-Glucuronosyltransferase (UGT) cytosolic (deoxycholic acid) (DCA24GSc), EC 2.4.1.17
   Uridine-5'-Diphosphate-Glucuronate + Deoxycholate -> Uridine Diphosphate + Deoxycholic acid-24glucuronide, CDA-24G  (cytosol)
   Genes: UGT2B7 or UGT2A1
   Evidence: PMID 23756265, 21995321
   Note: UGT2B7 (weakly) in the liver and sIEC and UGT2A1 in the sIEC form DCA-24glucuronide (DCA-24G) . AH

116. UDP-Glucuronosyltransferase (UGT) cytosolic (deoxycholic acid) (DCA3GSc), EC 2.4.1.17
   Uridine-5'-Diphosphate-Glucuronate + Deoxycholate -> Uridine Diphosphate + Deoxycholic acid-3glucuronide, CDA-3G  (cytosol)
   Genes: UGT2B7 or UGT2A1
   Evidence: PMID 23756265, 21995321
   Note: UGT2B7 (weakly) in the liver and sIEC and UGT2A1 in the sIEC form DCA-3glucuronide (DCA-3G) . AH

117. Deoxycholic acid sulfotransferase (DCASULT), EC 2.8.2.14
   3'-Phosphoadenylyl Sulfate + Deoxycholate -> Proton + Adenosine 3,5-Bismonophosphate + Deoxycholic acid 3-sulfate  (cytosol)
   Genes: SULT2A1
   Evidence: PMID 16949895, 19131563, 25210150
   Note: Sulfotransferase-2A1 catalyzes the formation of bile acid sulfates (BA-sulfates) for conjugated and unconjugated bile acids. Bile acid sulfation occurs mainly in the liver but is also detected in the small intestine.

118. 3-dehydrocholic acid formation (3DHCAS), EC 1.14.13.97
   Oxygen + Proton + Nicotinamide Adenine Dinucleotide Phosphate - Reduced + Cholate -> 2 Water + Nicotinamide Adenine Dinucleotide Phosphate + 3-Dehydrocholic acid; 3oxo-7alpha,12alpha-Dihydroxy-5beta-cholan-24-oic acid  (cytosol)
   Genes: CYP3A4
   Evidence: PMID 15708356, 17263554
   Note: CYP3A4 converts LCA, DCA, CDCA, and CA into 3-dehydro bile acids.CYP3A4 is also expressed in the small and large intestine. AH

119. UDP-Glucuronosyltransferase (UGT) cytosolic (cholic acid) (CA24GSc), EC 2.4.1.17
   Cholate + Uridine-5'-Diphosphate-Glucuronate -> Uridine Diphosphate + Cholic acid-24glucuronide, CA-24G  (cytosol)
   Genes: UGT2A1
   Evidence: PMID 10529008, 8244999, 21995321, 23756265
   Note: UDP-glucuronosyltransferase UGT2A1 converts cholic acid (CA) to CA-24glucuronide (CA-24G). UGT2A1 is expressed in the sIEC. AH

120. Cholic acid sulfotransferase (CASULT), EC 2.8.2.14
   3'-Phosphoadenylyl Sulfate + Cholate -> Proton + Adenosine 3,5-Bismonophosphate + Cholic acid 3-sulfate  (cytosol)
   Genes: SULT2A1
   Evidence: PMID 16949895, 19131563, 25210150
   Note: Sulfotransferase-2A1 catalyzes the formation of bile acid sulfates (BA-sulfates) for conjugated and unconjugated bile acids. Bile acid sulfation occurs mainly in the liver but is also detected in the small intestine.

121. RE2112R, EC 3.3.2.9
   Water + Nicotinamide Adenine Dinucleotide Phosphate + Cholate -> Oxygen + Proton + Nicotinamide Adenine Dinucleotide Phosphate - Reduced + Deoxycholate  (endoplasmic reticulum)
   Genes: CYP7A1
   Evidence: PMID 11344576, 12393855

122. Cholate- Coenzyme A Ligase (RE2635R), EC 6.2.1.7
   Adenosine Triphosphate + Coenzyme A + Deoxycholate -> Adenosine Monophosphate + Diphosphate + Deoxycholoyl Coenzyme A  (endoplasmic reticulum)
   Genes: SLC27A5
   Evidence: PMID 6639941
   Note: IT - fixed proton

123. UDP-Glucuronosyltransferase (UGT) ER (deoxycholic acid) (DCA24GSr), EC 2.4.1.17
   Uridine-5'-Diphosphate-Glucuronate + Deoxycholate -> Uridine Diphosphate + Deoxycholic acid-24glucuronide, CDA-24G  (endoplasmic reticulum)
   Genes: UGT2B7 or UGT2A1
   Evidence: PMID 23756265, 21995321
   Note: UGT2B7 (weakly) in the liver and sIEC and UGT2A1 in the sIEC form DCA-24glucuronide (DCA-24G) . AH

124. UDP-Glucuronosyltransferase (UGT) ER (deoxycholic acid) (DCA3GSr), EC 2.4.1.17
   Uridine-5'-Diphosphate-Glucuronate + Deoxycholate -> Uridine Diphosphate + Deoxycholic acid-3glucuronide, CDA-3G  (endoplasmic reticulum)
   Genes: UGT2B7 or UGT2A1
   Evidence: PMID 23756265, 21995321
   Note: UGT2B7 (weakly) in the liver and sIEC and UGT2A1 in the sIEC form DCA-3glucuronide (DCA-3G) . AH

125. RE2636 (RE2636C), EC 1.11.1.7
   Oxygen + Proton + Nicotinamide Adenine Dinucleotide Phosphate - Reduced + Lithocholate -> Water + Nicotinamide Adenine Dinucleotide Phosphate + Deoxycholate  (cytosol)
   Evidence: PMID 11980911

126. RE2636 (RE2636R), EC 1.11.1.7
   Oxygen + Proton + Nicotinamide Adenine Dinucleotide Phosphate - Reduced + Lithocholate -> Water + Nicotinamide Adenine Dinucleotide Phosphate + Deoxycholate  (endoplasmic reticulum)
   Genes: CYP8B1
   Evidence: PMID 11980911

127. Bile Acid-CoA:Amino Acid N-Acyltransferase (RE2637C), EC 2.3.1.65
   Adenosine Triphosphate + Taurine + Lithocholate -> Proton + Adenosine Monophosphate + Diphosphate + Taurolithocholate  (cytosol)
   Genes: BAAT
   Evidence: PMID 11980911

128. Taurolithocholic Acid 3-Sulfate (HC02198c)
   3'-Phosphoadenylyl Sulfate + Taurolithocholate -> Proton + Adenosine 3,5-Bismonophosphate + Sulfotaurolithocholate  (cytosol)
   Genes: SULT2A1
   Evidence: PMID 19131563, 16949895

129. Bile Acid-CoA:Amino Acid N-Acyltransferase (RE2637X), EC 2.3.1.65
   Adenosine Triphosphate + Taurine + Lithocholate -> Proton + Adenosine Monophosphate + Diphosphate + Taurolithocholate  (peroxisome)
   Genes: BAAT
   Evidence: PMID 11980911

130. Bile Acid-CoA:Amino Acid N-Acyltransferase (RE2638C), EC 2.3.1.65
   Adenosine Triphosphate + Glycine + Lithocholate -> Proton + Adenosine Monophosphate + Diphosphate + Glycolithocholate  (cytosol)
   Genes: BAAT
   Evidence: PMID 11980911

131. Formation of Sulfoglycolithocholate (HC02197c)
   3'-Phosphoadenylyl Sulfate + Glycolithocholate -> Proton + Adenosine 3,5-Bismonophosphate + Sulfoglycolithocholate  (cytosol)
   Genes: SULT2A1
   Evidence: PMID 19131563, 16949895

132. Steryl-Sulfatase (HMR_1847), EC 3.1.6.2
   Water + Sulfoglycolithocholate -> Proton + Sulfate + Glycolithocholate  (cytosol)
   Genes: STS
   Evidence: PMID 1606923, 10049998

133. Propanoyl Coenzyme A C-Acyltransferase (HMR_1653), EC 2.3.1.176, 2.3.1.16
   Coenzyme A + 3A,7A,12A-Trihydroxy-5B-24-Oxocholestanoyl Coenzyme A -> Propanoyl Coenzyme A + Choloyl Coenzyme A  (mitochondrion)
   Genes: ACAA1 or SCP2 or MYO5B
   Evidence: PMID 1121274, 11356164, 6378901

134. Palmitoyl Coenzyme A Hydrolase (RE1834M), EC 3.1.2.2
   Water + Choloyl Coenzyme A -> Proton + Coenzyme A + Cholate  (mitochondrion)
   Genes: ACOT2 or ACOT7
   Evidence: PMID 10817395, 10944470, 11454857, 11673457
   Note: IT - fixed proton

135. Palmitoyl Coenzyme A Hydrolase (RE2649M), EC 3.1.2.2
   Water + Propanoyl Coenzyme A -> Proton + Coenzyme A + Propionate  (mitochondrion)
   Genes: ACOT2 or ACOT7
   Evidence: PMID 11013297
   Note: IT - fixed proton

136. Cholesterol 24-Hydroxylase (HMR_1735), EC 1.14.13.98
   Oxygen + Proton + Nicotinamide Adenine Dinucleotide Phosphate - Reduced + Cholesterol -> Water + Nicotinamide Adenine Dinucleotide Phosphate + (24S)-24-Hydroxycholesterol  (cytosol)
   Genes: CYP46A1
   Evidence: PMID 14640697, 10377398

137. 24-Hydroxycholesterol 7Alpha-Hydroxylase (HMR_1737), EC 1.14.13.99
   Oxygen + Proton + Nicotinamide Adenine Dinucleotide Phosphate - Reduced + (24S)-24-Hydroxycholesterol -> Water + Nicotinamide Adenine Dinucleotide Phosphate + (24S)-7Alpha,24-Dihydroxycholesterol  (cytosol)
   Genes: CYP39A1
   Evidence: PMID 10748047

138. Cholest-5-Ene-3Beta, 7Alpha-Diol 3Beta-Dehydrogenase (HMR_1738), EC 1.1.1.181
   Nicotinamide Adenine Dinucleotide + (24S)-7Alpha,24-Dihydroxycholesterol -> Proton + Nicotinamide Adenine Dinucleotide - Reduced + 7Alpha,24-Dihydroxycholest-4-En-3-One  (cytosol)
   Genes: HSD3B7
   Evidence: PMID 12679481, 11067870

139. 7Alpha-Hydroxycholest-4-En-3-One 12Alpha-Hydroxylase (HMR_1739), EC 1.14.13.95
   Oxygen + Proton + Nicotinamide Adenine Dinucleotide Phosphate - Reduced + 7Alpha,24-Dihydroxycholest-4-En-3-One -> Water + Nicotinamide Adenine Dinucleotide Phosphate + 4-Cholesten-7',12',24-Triol-3-One  (cytosol)
   Genes: CYP8B1
   Evidence: PMID 10051404

140. Delta4-3-Oxosteroid 5Beta-Reductase (HMR_1740), EC 1.3.1.3
   Proton + Nicotinamide Adenine Dinucleotide Phosphate - Reduced + 4-Cholesten-7',12',24-Triol-3-One -> Nicotinamide Adenine Dinucleotide Phosphate + 7Alpha,24-Dihydroxy-5Beta-Cholestan-3-One  (cytosol)
   Genes: AKR1D1
   Evidence: PMID 7508385

141. 3Alpha-Hydroxysteroid 3-Dehydrogenase (Si-Specific) (HMR_1742), EC 1.1.1.50
   Proton + Nicotinamide Adenine Dinucleotide Phosphate - Reduced + 7Alpha,24-Dihydroxy-5Beta-Cholestan-3-One -> Nicotinamide Adenine Dinucleotide Phosphate + 5Beta-Cholestan-3Alpha,7Alpha,12Alpha,24(S)-Tetrol  (cytosol)
   Genes: AKR1C4
   Evidence: PMID 11158055

142. Delta4-3-Oxosteroid 5Beta-Reductase (HMR_1741), EC 1.3.1.3
   Proton + Nicotinamide Adenine Dinucleotide Phosphate - Reduced + 7Alpha,24-Dihydroxycholest-4-En-3-One -> Nicotinamide Adenine Dinucleotide Phosphate + 7Alpha,24Alpha-Dihydroxy-5Beta-Cholestan-3-One  (cytosol)
   Genes: AKR1D1
   Evidence: PMID 7508385

143. 3Alpha-Hydroxysteroid 3-Dehydrogenase (Si-Specific) (HMR_1743), EC 1.1.1.50
   Proton + Nicotinamide Adenine Dinucleotide Phosphate - Reduced + 7Alpha,24Alpha-Dihydroxy-5Beta-Cholestan-3-One -> Nicotinamide Adenine Dinucleotide Phosphate + 5Beta-Cholestane-3Alpha,7Alpha,24-Triol  (cytosol)
   Genes: AKR1C4
   Evidence: PMID 11158055

144. Cholestanetriol 26-Monooxygenase (HMR_1746), EC 1.14.13.15
   Oxygen + Proton + Nicotinamide Adenine Dinucleotide Phosphate - Reduced + 5Beta-Cholestan-3Alpha,7Alpha,12Alpha,24(S)-Tetrol -> Water + Nicotinamide Adenine Dinucleotide Phosphate + 5Beta-Cholestan-3Alpha,7Alpha,12Alpha,24(S),27-Pentol  (mitochondrion)
   Genes: CYP27A1
   Evidence: PMID 1708392, 2019602, 9660774

145. Cholestanetriol 26-Monooxygenase (HMR_1748), EC 1.14.13.15
   Nicotinamide Adenine Dinucleotide Phosphate + 5Beta-Cholestan-3Alpha,7Alpha,12Alpha,24(S),27-Pentol -> Proton + Nicotinamide Adenine Dinucleotide Phosphate - Reduced + 3Alpha,7Alpha,12Alpha,24-Tetrahydroxy-5Beta-Cholestan-26-Al  (mitochondrion)
   Genes: CYP27A1
   Evidence: PMID 1708392, 9660774

146. Cholestanetriol 26-Monooxygenase (HMR_1750), EC 1.14.13.15
   Oxygen + 3 Proton + Nicotinamide Adenine Dinucleotide Phosphate - Reduced + 3Alpha,7Alpha,12Alpha,24-Tetrahydroxy-5Beta-Cholestan-26-Al -> Water + Nicotinamide Adenine Dinucleotide Phosphate + TetraHCA  (mitochondrion)
   Genes: CYP27A1
   Evidence: PMID 1708392, 9660774

147. Cholestanetriol 26-Monooxygenase (HMR_1747), EC 1.14.13.15
   Oxygen + Proton + Nicotinamide Adenine Dinucleotide Phosphate - Reduced + 5Beta-Cholestane-3Alpha,7Alpha,24-Triol -> Water + Nicotinamide Adenine Dinucleotide Phosphate + 5Beta-Cholestane-3Alpha,7Alpha,24,26-Tetrol  (mitochondrion)
   Genes: CYP27A1
   Evidence: PMID 1708392, 2019602, 9660774

148. Cholestanetriol 26-Monooxygenase (HMR_1749), EC 1.14.13.15
   Oxygen + Proton + Nicotinamide Adenine Dinucleotide Phosphate - Reduced + 5Beta-Cholestane-3Alpha,7Alpha,24,26-Tetrol -> 2 Water + Nicotinamide Adenine Dinucleotide Phosphate + 3Alpha,7Alpha,24-Trihydroxy-5Beta-Cholestan-26-Al  (mitochondrion)
   Genes: CYP27A1
   Evidence: PMID 1708392, 9660774

149. Cholestanetriol 26-Monooxygenase (HMR_1751), EC 1.14.13.15
   Oxygen + Nicotinamide Adenine Dinucleotide Phosphate - Reduced + 3Alpha,7Alpha,24-Trihydroxy-5Beta-Cholestan-26-Al -> Water + Nicotinamide Adenine Dinucleotide Phosphate + 3,7,24THCA  (mitochondrion)
   Genes: CYP27A1
   Evidence: PMID 1708392, 9660774

150. Cholate Coenzyme A Ligase (HMR_1754), EC 6.2.1.7
   Adenosine Triphosphate + Coenzyme A + TetraHCA -> Water + Adenosine Monophosphate + Diphosphate + 25(R)Tetrahca Coenzyme A  (cytosol)
   Genes: SLC27A5 or SLC27A2
   Evidence: PMID 10479480, 10749848, 11980911

151. Cholate Coenzyme A Ligase (HMR_1756), EC 6.2.1.7
   Proton + Adenosine Triphosphate + Coenzyme A + Hydroxide Ion + 3,7,24THCA -> Water + Adenosine Monophosphate + Diphosphate + 3,7,24Thca Coenzyme A  (cytosol)
   Genes: SLC27A5 or SLC27A2
   Evidence: PMID 10479480, 10749848, 11980911

152. Alpha-Methylacyl Coenzyme A Racemase (HMR_1760), EC 5.1.99.4
   25(R)Tetrahca Coenzyme A -> (24R,25R)-3Alpha,7Alpha,12Alpha,24-Tetrahydroxy-5Beta-Cholestan-26-Oyl Coenzyme A  (peroxisome)
   Genes: AMACR
   Evidence: PMID 7649182, 11060344, 10655068

153. Alpha-Methylacyl Coenzyme A Racemase (HMR_1761), EC 5.1.99.4
   3,7,24Thca Coenzyme A -> 3Alpha,7Alpha,24-Trihydroxy-5Beta-Cholestanoyl Coenzyme A  (peroxisome)
   Genes: AMACR
   Evidence: PMID 7649182, 11060344, 10655068

154. Cholestanetriol 26-Monooxygenase (HMR_1762), EC 1.14.13.15
   Oxygen + Proton + Nicotinamide Adenine Dinucleotide Phosphate - Reduced + Cholesterol -> Water + Nicotinamide Adenine Dinucleotide Phosphate + 27-Hydroxycholesterol  (mitochondrion)
   Genes: CYP27A1
   Evidence: PMID 1708392

155. 25/26-Hydroxycholesterol 7Alpha-Hydroxylase (HMR_1765), EC 1.14.13.100
   Oxygen + Proton + Nicotinamide Adenine Dinucleotide Phosphate - Reduced + 27-Hydroxycholesterol -> Water + Nicotinamide Adenine Dinucleotide Phosphate + 7Alpha,27-Dihydroxycholesterol  (cytosol)
   Genes: CYP7B1
   Evidence: PMID 10588945

156. Cholest-5-Ene-3Beta, 7Alpha-Diol 3Beta-Dehydrogenase (HMR_1766), EC 1.1.1.181
   Nicotinamide Adenine Dinucleotide + 7Alpha,27-Dihydroxycholesterol -> Proton + Nicotinamide Adenine Dinucleotide - Reduced + 7Alpha,26-Dihydroxycholest-4-En-3-One  (cytosol)
   Genes: HSD3B7
   Evidence: PMID 12679481, 11067870

157. 7Alpha-Hydroxycholest-4-En-3-One 12Alpha-Hydroxylase (HMR_1767), EC 1.14.13.95
   Oxygen + Proton + Nicotinamide Adenine Dinucleotide Phosphate - Reduced + 7Alpha,26-Dihydroxycholest-4-En-3-One -> Water + Nicotinamide Adenine Dinucleotide Phosphate + 7Alpha,12Alpha,26-Trihydroxycholest-4-En-3-One  (cytosol)
   Genes: CYP8B1
   Evidence: PMID 10051404

158. Delta4-3-Oxosteroid 5Beta-Reductase (HMR_1768), EC 1.3.1.3
   Proton + Nicotinamide Adenine Dinucleotide Phosphate - Reduced + 7Alpha,12Alpha,26-Trihydroxycholest-4-En-3-One -> Nicotinamide Adenine Dinucleotide Phosphate + 5Beta-Cholestan-7Alpha,12Alpha,27-Triol-3-One  (cytosol)
   Genes: AKR1D1
   Evidence: PMID 7508385

159. 3Alpha-Hydroxysteroid 3-Dehydrogenase (Si-Specific) (HMR_1770), EC 1.1.1.50
   Proton + Nicotinamide Adenine Dinucleotide Phosphate - Reduced + 5Beta-Cholestan-7Alpha,12Alpha,27-Triol-3-One -> Nicotinamide Adenine Dinucleotide Phosphate + 5Beta-Cholestane-3Alpha,7Alpha,12Alpha,26-Tetrol  (cytosol)
   Genes: AKR1C4
   Evidence: PMID 11158055

160. Delta4-3-Oxosteroid 5Beta-Reductase (HMR_1769), EC 1.3.1.3
   Proton + Nicotinamide Adenine Dinucleotide Phosphate - Reduced + 7Alpha,26-Dihydroxycholest-4-En-3-One -> Nicotinamide Adenine Dinucleotide Phosphate + 7Alpha,26-Dihydroxy-5Beta-Cholestan-3-One  (cytosol)
   Genes: AKR1D1
   Evidence: PMID 7508385

161. 3Alpha-Hydroxysteroid 3-Dehydrogenase (Si-Specific) (HMR_1771), EC 1.1.1.50
   Proton + Nicotinamide Adenine Dinucleotide Phosphate - Reduced + 7Alpha,26-Dihydroxy-5Beta-Cholestan-3-One -> Nicotinamide Adenine Dinucleotide Phosphate + 5Beta-Cholestane-3Alpha,7Alpha,26-Triol  (cytosol)
   Genes: AKR1C4
   Evidence: PMID 11158055

162. Cholesterol 25-Hydroxylase (HMR_1781), EC 1.14.99.38
   Oxygen + Proton + Nicotinamide Adenine Dinucleotide Phosphate - Reduced + Cholesterol -> Water + Nicotinamide Adenine Dinucleotide Phosphate + 20-Hydroxycholesterol  (endoplasmic reticulum)
   Genes: CH25H
   Evidence: PMID 9852097

163. 3Beta-Hydroxy-Delta5-Steroid Dehydrogenase (HMR_1783), EC 1.1.1.145, 5.3.3.1
   Nicotinamide Adenine Dinucleotide + 20-Hydroxycholesterol -> Proton + Nicotinamide Adenine Dinucleotide - Reduced + 7Alpha-Hydroxycholest-4-En-3-One  (endoplasmic reticulum)
   Genes: HSD3B1 or HSD3B2
   Evidence: PMID 11067870, 11454857, 10599696, 1401999

164. Cholesterol 25-Hydroxylase (HMR_1785), EC 1.14.99.38
   Oxygen + Proton + Nicotinamide Adenine Dinucleotide Phosphate - Reduced + Cholesterol -> Water + Nicotinamide Adenine Dinucleotide Phosphate + 27-Hydroxycholesterol  (endoplasmic reticulum)
   Genes: CH25H
   Evidence: PMID 9852097

165. Oxysterol 7Alpha-Hydroxylase (P4507B12r), EC 1.14.13.17
   Oxygen + Proton + Nicotinamide Adenine Dinucleotide Phosphate - Reduced + 27-Hydroxycholesterol -> Water + Nicotinamide Adenine Dinucleotide Phosphate + 7Alpha,27-Dihydroxycholesterol  (endoplasmic reticulum)
   Genes: CYP7B1
   Note: NJ - substrates by similarity/analogy to hydroxylase reactions (literature notes NADH can often be used in place of NADPH)

166. Cholesterol 25-Hydroxylase (HMR_1786), EC 1.14.99.38
   Oxygen + Proton + Nicotinamide Adenine Dinucleotide Phosphate - Reduced + Cholesterol -> Water + Nicotinamide Adenine Dinucleotide Phosphate + 27-Hydroxycholesterol  (cytosol)
   Genes: CH25H
   Evidence: PMID 9852097

167. RE1803 (RE1803C), EC 1.14.13.17
   Oxygen + Proton + Nicotinamide Adenine Dinucleotide Phosphate - Reduced + 27-Hydroxycholesterol -> Water + Nicotinamide Adenine Dinucleotide Phosphate + 7Alpha,27-Dihydroxycholesterol  (cytosol)
   Evidence: PMID 11067870, 11181760, 11454857

168. Lithocholic acid 1beta-hydroxylase (HMR_1838), EC 1.14.13.97
   Oxygen + 2 Proton + Nicotinamide Adenine Dinucleotide Phosphate - Reduced + Lithocholate -> Water + Nicotinamide Adenine Dinucleotide Phosphate + Hyodesoxycholic Acid  (cytosol)
   Genes: CYP3A4
   Evidence: PMID 10216279, 17263554
   Note: CYP3A4 transforms lithocholic acid into hyodeoxycholic acid, 1?-hydroxy-LCA, 3-dehydro-LCA, and 6?-hydroxy-3-oxo-5?-cholanoic acid. CYP3A4 is also expressed in the small and large intestine. AH

169. UDP-Glucuronosyltransferase (UGT) cytosolic (hyodeoxycholic acid) (HDCA24GSc), EC 2.4.1.17
   Uridine-5'-Diphosphate-Glucuronate + Hyodesoxycholic Acid -> Proton + Uridine Diphosphate + Hyodeoxycholic acid-24glucuronide, HDCA-24G  (cytosol)
   Genes: UGT1A3 or UGT2A1 or UGT2A3
   Evidence: PMID 10529008, 8244999, 21995321, 23756265
   Note: UDP-glucuronosyltransferase UGT1A3 converts hyodeoxycholic acid (HDCA) to HDCA-24glucuronide (HDCA-24G). UGT2A1 in the sIEC and UGT2A3  in the colonocyte also carry out this reaction. AH

170. UDP-Glucuronosyltransferase (UGT) cytosolic (hyodeoxycholic acid) (HDCA6GSc), EC 2.4.1.17
   Uridine-5'-Diphosphate-Glucuronate + Hyodesoxycholic Acid -> Proton + Uridine Diphosphate + Hyodeoxycholic acid-6glucuronide, HDCA-6G  (cytosol)
   Genes: UGT2B4 or UGT2B7 or UGT2A1 or UGT2A3
   Evidence: PMID 10529008, 8244999, 23756265
   Note: UGT2B4 and UGT2B7 perform glucuronide conjugation of hyodeoxycholic acid. UGT2B4 glucuronidates hyodeoxycholic acid at the 6a-hydroxyl position. UGT2B7 is also expressed in the sIEC. UGT2A1 in the sIEC and UGT2A3  in the colonocyte also carry out this reaction. AH

171. Alpha-Methylacyl Coenzyme A Racemase (HMR_1635), EC 5.1.99.4
   (25R)-3Alpha,7Alpha,12Alpha-Trihydroxy-5Beta-Cholestan-26-Oyl Coenzyme A -> (25S)-3Alpha,7Alpha,12Alpha-Trihydroxy-5Beta-Cholestan-26-Oyl Coenzyme A  (mitochondrion)
   Genes: AMACR
   Evidence: PMID 11864182, 11060344, 10709654

172. Acyl Coenzyme A Oxidase (HMR_1637), EC 1.3.3.6, 1.17.99.-
   Oxygen + (25S)-3Alpha,7Alpha,12Alpha-Trihydroxy-5Beta-Cholestan-26-Oyl Coenzyme A -> Hydrogen Peroxide + 3Alpha,7Alpha,12Alpha-Trihydroxy-5Beta-Cholest-24-Enoyl Coenzyme A  (mitochondrion)
   Genes: ACOX3 or ACOX1
   Evidence: PMID 10709654

173. 3-dehydro-lithocholic acid formation (3DHLCAS), EC 1.14.13.97
   Oxygen + Proton + Nicotinamide Adenine Dinucleotide Phosphate - Reduced + Lithocholate -> 2 Water + Nicotinamide Adenine Dinucleotide Phosphate + 3-dehydro-Lithocholate  (cytosol)
   Genes: CYP3A4
   Evidence: PMID 15708356, 17263554
   Note: CYP3A4 converts LCA, DCA, CDCA, and CA into 3-dehydro bile acids.CYP3A4 is also expressed in the small and large intestine. AH

174. UDP-Glucuronosyltransferase (UGT) (cholic acid) (CA24GSr), EC 2.4.1.17
   Uridine-5'-Diphosphate-Glucuronate + Cholate -> Uridine Diphosphate + Cholic acid-24glucuronide, CA-24G  (endoplasmic reticulum)
   Genes: UGT2A1
   Evidence: PMID 10529008, 8244999, 21995321, 23756265
   Note: UDP-glucuronosyltransferase UGT2A1 converts cholic acid (CA) to CA-24glucuronide (CA-24G). UGT2A1 is expressed in the sIEC. AH

175. UDP-Glucuronosyltransferase (UGT) (chenodeoxycholic acid) (CDCA24GSr), EC 2.4.1.17
   Uridine-5'-Diphosphate-Glucuronate + Chenodeoxycholate -> Uridine Diphosphate + Chenodeoxycholic acid-24glucuronide, CDCA-24G  (endoplasmic reticulum)
   Genes: UGT1A3 or UGT2A1 or UGT2A3
   Evidence: PMID 17058234, 23756265, 25210150
   Note: UDP-glucuronosyltransferase UGT1A3 performs glucuronidation of chenodeoxycholic acid (CDCA) to CDCA-24glucuronide (CDCA-24G) in the liver. UGT2A1 in the sIEC and UGT2A3  in the colonocyte also carry out this reaction. AH

176. UDP-Glucuronosyltransferase (UGT) ER (chenodeoxycholic acid) (CDCA3GSr), EC 2.4.1.17
   Uridine-5'-Diphosphate-Glucuronate + Chenodeoxycholate -> Uridine Diphosphate + Chenodeoxycholic acid-3glucuronide, CDCA-3G  (endoplasmic reticulum)
   Genes: UGT2B7 or UGT2A1 or UGT2A3
   Evidence: PMID 17058234, 23756265, 25210150, 16749861, 10529008
   Note: Liver microsomes form CDCA-3glucuronide (CDCA-3G) by UGT2B7 (weakly). UGT2A1 in the sIEC and UGT2A3  in the colonocyte also carry out this reaction. AH

177. UDP-Glucuronosyltransferase (UGT) (hyocholic acid) (HCA24GSr), EC 2.4.1.17
   Uridine-5'-Diphosphate-Glucuronate + Hyocholic acid; gamma-Muricholate -> Uridine Diphosphate + Hyocholic acid-24glucuronide, HCA-24G  (endoplasmic reticulum)
   Genes: UGT2B7 or UGT2A1 or UGT2A3
   Evidence: PMID 10529008, 8244999, 21995321, 23756265
   Note: UDP-glucuronosyltransferase UGT2B7 converts hyocholic acid (HCA) to HCA-24glucuronide (HCA-24G). UGT2A1 in the sIEC and UGT2A3  in the colonocyte also carry out this reaction. AH

178. UDP-Glucuronosyltransferase (UGT) ER (hyocholic acid) (HCA6GSr), EC 2.4.1.17
   Uridine-5'-Diphosphate-Glucuronate + Hyocholic acid; gamma-Muricholate -> Uridine Diphosphate + Hyocholic acid-6glucuronide, HCA-6G  (endoplasmic reticulum)
   Genes: UGT2B4 or UGT2B7
   Evidence: PMID 10529008, 8244999, 23756265
   Note: UGT2B4 and UGT2B7 perform glucuronide conjugation of hyocholic acid at the 6a-hydroxyl position. UGT2B7 is also expressed in the sIEC. AH

179. UDP-Glucuronosyltransferase (UGT) (hyodeoxycholic acid) (HDCA24GSr), EC 2.4.1.17
   Uridine-5'-Diphosphate-Glucuronate + Hyodesoxycholic Acid -> Proton + Uridine Diphosphate + Hyodeoxycholic acid-24glucuronide, HDCA-24G  (endoplasmic reticulum)
   Genes: UGT1A3 or UGT2A1 or UGT2A3
   Evidence: PMID 10529008, 8244999, 21995321, 23756265
   Note: UDP-glucuronosyltransferase UGT1A3 converts hyodeoxycholic acid (HDCA) to HDCA-24glucuronide (HDCA-24G). UGT2A1 in the sIEC and UGT2A3  in the colonocyte also carry out this reaction. AH

180. UDP-Glucuronosyltransferase (UGT) ER (hyodeoxycholic acid) (HDCA6GSr), EC 2.4.1.17
   Uridine-5'-Diphosphate-Glucuronate + Hyodesoxycholic Acid -> Proton + Uridine Diphosphate + Hyodeoxycholic acid-6glucuronide, HDCA-6G  (endoplasmic reticulum)
   Genes: UGT2B4 or UGT2B7 or UGT2A1 or UGT2A3
   Evidence: PMID 10529008, 8244999, 23756265
   Note: UGT2B4 and UGT2B7 perform glucuronide conjugation of hyodeoxycholic acid. UGT2B4 glucuronidates hyodeoxycholic acid at the 6a-hydroxyl position. UGT2B7 is also expressed in the sIEC. UGT2A1 in the sIEC and UGT2A3  in the colonocyte also carry out this reaction. AH

181. UDP-Glucuronosyltransferase (UGT) cytosolic (lithocholic acid) (LCA24GSc), EC 2.4.1.17
   Uridine-5'-Diphosphate-Glucuronate + Lithocholate -> Uridine Diphosphate + Lithocholic acid-24glucuronide, CDCA-24G  (cytosol)
   Genes: UGT1A3 or UGT2B7 or UGT2A1 or UGT2A3
   Evidence: PMID 17058234, 23756265, 25210150
   Note: Human UGT1A3 is the major enzyme for the hepatic production of LCA-24G. UGT2B7 is a minor enzyme and also expressed in the sIEC. UGT2A1 in the sIEC and UGT2A3  in the colonocyte also carry out this reaction. AH

182. UDP-Glucuronosyltransferase (UGT) ER (lithocholic acid) (LCA24GSr), EC 2.4.1.17
   Uridine-5'-Diphosphate-Glucuronate + Lithocholate -> Uridine Diphosphate + Lithocholic acid-24glucuronide, CDCA-24G  (endoplasmic reticulum)
   Genes: UGT1A3 or UGT2B7 or UGT2A1 or UGT2A3
   Evidence: PMID 17058234, 23756265, 25210150
   Note: Human UGT1A3 is the major enzyme for the hepatic production of LCA-24G. UGT2B7 is a minor enzyme and also expressed in the sIEC. UGT2A1 in the sIEC and UGT2A3  in the colonocyte also carry out this reaction. AH

183. UDP-Glucuronosyltransferase (UGT) cytosolic (lithocholic acid) (LCA3GSc), EC 2.4.1.17
   Uridine-5'-Diphosphate-Glucuronate + Lithocholate -> Uridine Diphosphate + Lithocholic acid-3glucuronide, CDCA-3G  (cytosol)
   Genes: UGT2B7 or UGT2A1 or UGT2A3
   Evidence: PMID 17058234, 23756265, 25210150, 16749861, 10529008, 21995321
   Note: Liver microsomes form LCA-3glucuronide (LCA-3G) by UGT2B7. UGT2B7 activity is also present in the sIEC.  UGT2A1 in the sIEC and UGT2A3  in the colonocyte also carry out this reaction. AH

184. UDP-Glucuronosyltransferase (UGT) ER (lithocholic acid) (LCA3GSr), EC 2.4.1.17
   Uridine-5'-Diphosphate-Glucuronate + Lithocholate -> Uridine Diphosphate + Lithocholic acid-3glucuronide, CDCA-3G  (endoplasmic reticulum)
   Genes: UGT2B7 or UGT2A1 or UGT2A3
   Evidence: PMID 17058234, 23756265, 25210150, 16749861, 10529008, 21995321
   Note: Liver microsomes form LCA-3glucuronide (LCA-3G) by UGT2B7. UGT2B7 activity is also present in the sIEC.  UGT2A1 in the sIEC and UGT2A3  in the colonocyte also carry out this reaction. AH

185. Lithocholic acid sulfotransferase (LCASULT), EC 2.8.2.14
   3'-Phosphoadenylyl Sulfate + Lithocholate -> Proton + Adenosine 3,5-Bismonophosphate + Lithocholic acid 3-sulfate  (cytosol)
   Genes: SULT2A1
   Evidence: PMID 16949895, 19131563, 25210150
   Note: Sulfotransferase-2A1 catalyzes the formation of bile acid sulfates (BA-sulfates) for conjugated and unconjugated bile acids. Bile acid sulfation occurs mainly in the liver but is also detected in the small intestine.